iYL1228 strain model KP12772: Nucleotide Salvage Pathway
Organism: Klebsiella pneumoniae strain KP12772
121 reactions and 60 genes.

1. 2',3'-cyclic-nucleotide phosphodiesterase (UMP) (periplasm), EC 3.1.4.16
   2',3'-Cyclic UMP + H2O => 3 UMP C9H11N2O9P + H+  (periplasm)
   Genes: cpdB [KPN_04607]

2. 3'-nucleotidase (UMP) (periplasm), EC 3.1.3.6
   3 UMP C9H11N2O9P + H2O => Phosphate + Uridine  (periplasm)
   Genes: cpdB [KPN_04607]

3. 2',3'-cyclic-nucleotide phosphodiesterase (CMP) (periplasm), EC 3.1.4.16
   2',3'-Cyclic CMP + H2O => 3 CMP C9H12N3O8P + H+  (periplasm)
   Genes: cpdB [KPN_04607]

4. 3'-nucleotidase (CMP) (periplasm), EC 3.1.3.6
   3 CMP C9H12N3O8P + H2O => Cytidine + Phosphate  (periplasm)
   Genes: cpdB [KPN_04607]

5. 2',3'-cyclic-nucleotide phosphodiesterase (AMP) (periplasm), EC 3.1.4.16
   2',3'-Cyclic AMP + H2O => 3 AMP C10H12N5O7P + H+  (periplasm)
   Genes: cpdB [KPN_04607]

6. 3'-nucleotidase (AMP) (periplasm), EC 3.1.3.6
   3 AMP C10H12N5O7P + H2O => Adenosine + Phosphate  (periplasm)
   Genes: cpdB [KPN_04607]

7. 2',3'-cyclic-nucleotide phosphodiesterase (GMP) (periplasm), EC 3.1.4.16
   2',3'-Cyclic GMP + H2O => Guanosine 3 phosphate C10H12N5O8P + H+  (periplasm)
   Genes: cpdB [KPN_04607]

8. 3'-nucleotidase (GMP) (periplasm), EC 3.1.3.6
   Guanosine 3 phosphate C10H12N5O8P + H2O => Guanosine + Phosphate  (periplasm)
   Genes: cpdB [KPN_04607]

9. Adenylate kinase, EC 2.7.4.3
   AMP C10H12N5O7P + ATP C10H12N5O13P3 <=> 2 ADP C10H12N5O10P2  (cytosol)
   Genes: adk [KPN_00456]

10. Adentylate kinase (GTP), EC 2.7.4.10, 2.7.4.4
   AMP C10H12N5O7P + GTP C10H12N5O14P3 <=> ADP C10H12N5O10P2 + GDP C10H12N5O11P2  (cytosol)
   Genes: adk [KPN_00456]

11. Adentylate kinase (ITP)
   AMP C10H12N5O7P + ITP C10H11N4O14P3 <=> ADP C10H12N5O10P2 + IDP C10H11N4O11P2  (cytosol)
   Genes: adk [KPN_00456]

12. Adenylate cyclase, EC 4.6.1.1
   ATP C10H12N5O13P3 => CAMP C10H11N5O6P + Diphosphate  (cytosol)
   Genes: cyaA [KPN_04305]

13. 3',5'-cyclic-nucleotide phosphodiesterase, EC 3.1.4.17, 3.1.4.53
   CAMP C10H11N5O6P + H2O => AMP C10H12N5O7P + H+  (cytosol)
   Genes: KPN_02455

14. ADPribose diphosphatase, EC 3.6.1.13
   ADPribose C15H21N5O14P2 + H2O => AMP C10H12N5O7P + 2 H+ + Alpha-D-Ribose 5-phosphate  (cytosol)
   Genes: yrfE [KPN_03768]

15. AMP nucleosidase, EC 3.2.2.4
   AMP C10H12N5O7P + H2O => Adenine + Alpha-D-Ribose 5-phosphate  (cytosol)
   Genes: amn [KPN_02445]

16. Adenine phosphoribosyltransferase, EC 2.4.2.7, 2.4.2.8
   Adenine + 5-Phospho-alpha-D-ribose 1-diphosphate => AMP C10H12N5O7P + Diphosphate  (cytosol)
   Genes: apt [KPN_00451]

17. Purine-nucleoside phosphorylase (Adenosine), EC 2.4.2.1
   Adenosine + Phosphate <=> Adenine + Alpha-D-Ribose 1-phosphate  (cytosol)
   Genes: deoD [KPN_04840]

18. Purine-nucleoside phosphorylase (Deoxyadenosine), EC 2.4.2.1
   Deoxyadenosine + Phosphate <=> 2-Deoxy-D-ribose 1-phosphate + Adenine  (cytosol)
   Genes: deoD [KPN_04840]

19. Deoxyuridine phosphorylase, EC 2.4.2.1, 2.4.2.2, 2.4.2.3
   Deoxyuridine + Phosphate <=> 2-Deoxy-D-ribose 1-phosphate + Uracil  (cytosol)
   Genes: deoD [KPN_04840] or deoA [KPN_04838]

20. Purine-nucleoside phosphorylase (Deoxyguanosine), EC 2.4.2.1, 2.4.2.4
   Deoxyguanosine + Phosphate <=> 2-Deoxy-D-ribose 1-phosphate + Guanine  (cytosol)
   Genes: deoD [KPN_04840]

21. Purine-nucleoside phosphorylase (Deoxyinosine), EC 2.4.2.1, 2.4.2.4
   Deoxyinosine + Phosphate <=> 2-Deoxy-D-ribose 1-phosphate + Hypoxanthine  (cytosol)
   Genes: deoD [KPN_04840]

22. Thymidine phosphorylase, EC 2.4.2.2, 2.4.2.4
   Phosphate + Thymidine C10H14N2O5 <=> 2-Deoxy-D-ribose 1-phosphate + Thymine C5H6N2O2  (cytosol)
   Genes: deoA [KPN_04838]

23. Hypoxanthine phosphoribosyltransferase (Hypoxanthine), EC 2.4.2.8
   Hypoxanthine + 5-Phospho-alpha-D-ribose 1-diphosphate => IMP C10H11N4O8P + Diphosphate  (cytosol)
   Genes: gpt [KPN_00250] or hpt [KPN_00133]

24. 5'-nucleotidase (IMP), EC 3.1.3.5, 3.1.3.99
   H2O + IMP C10H11N4O8P => Inosine + Phosphate  (cytosol)
   Genes: surE [KPN_03106]

25. Inosine hydrolase, EC 3.2.2.1, 3.2.2.2, 3.2.2.8
   H2O + Inosine => Hypoxanthine + D-Ribose  (cytosol)
   Genes: rihC [KPN_00025]

26. Purine-nucleoside phosphorylase (Inosine), EC 2.4.2.1, 2.4.2.15
   Inosine + Phosphate <=> Hypoxanthine + Alpha-D-Ribose 1-phosphate  (cytosol)
   Genes: deoD [KPN_04840]

27. Purine-nucleoside phosphorylase (Guanosine), EC 2.4.2.1, 2.4.2.15
   Guanosine + Phosphate <=> Guanine + Alpha-D-Ribose 1-phosphate  (cytosol)
   Genes: deoD [KPN_04840]

28. Guanine deaminase, EC 3.5.4.3
   Guanine + H2O + H+ => Ammonium + Xanthine  (cytosol)
   Genes: KPN_01791

29. Xanthine phosphoribosyltransferase, EC 2.4.2.22, 2.4.2.8
   5-Phospho-alpha-D-ribose 1-diphosphate + Xanthine => Diphosphate + Xanthosine 5'-phosphate  (cytosol)
   Genes: gpt [KPN_00250]

30. 5'-nucleotidase (XMP), EC 3.1.3.5
   H2O + Xanthosine 5'-phosphate => Phosphate + Xanthosine  (cytosol)
   Genes: surE [KPN_03106]

31. Xanthosine hydrolase, EC 3.2.2.1
   H2O + Xanthosine => D-Ribose + Xanthine  (cytosol)
   Genes: rihC [KPN_00025]

32. Guanine phosphoribosyltransferase, EC 2.4.2.22, 2.4.2.7, 2.4.2.8
   Guanine + 5-Phospho-alpha-D-ribose 1-diphosphate => GMP C10H12N5O8P + Diphosphate  (cytosol)
   Genes: hpt [KPN_00133] or gpt [KPN_00250]

33. Guanylate kinase (GMP:ATP), EC 2.7.4.8
   ATP C10H12N5O13P3 + GMP C10H12N5O8P <=> ADP C10H12N5O10P2 + GDP C10H12N5O11P2  (cytosol)
   Genes: gmk [KPN_03996]

34. 5'-nucleotidase (GMP), EC 3.1.3.5
   GMP C10H12N5O8P + H2O => Guanosine + Phosphate  (cytosol)
   Genes: surE [KPN_03106]

35. Guanosine kinase, EC 2.7.1.73
   ATP C10H12N5O13P3 + Guanosine => ADP C10H12N5O10P2 + GMP C10H12N5O8P + H+  (cytosol)
   Genes: gsk [KPN_00458]

36. Pyrimidine-nucleoside phosphorylase (uracil), EC 2.4.2.2, 2.4.2.3
   Phosphate + Uridine <=> Alpha-D-Ribose 1-phosphate + Uracil  (cytosol)
   Genes: udp [KPN_04327]

37. Uracil phosphoribosyltransferase, EC 2.4.2.9
   5-Phospho-alpha-D-ribose 1-diphosphate + Uracil => Diphosphate + UMP C9H11N2O9P  (cytosol)
   Genes: upp [KPN_02821]

38. 5'-nucleotidase (UMP), EC 3.1.3.5
   H2O + UMP C9H11N2O9P => Phosphate + Uridine  (cytosol)
   Genes: yjjG [KPN_04830] or surE [KPN_03106]

39. Uridine kinase (GTP:Uridine), EC 2.7.1.48
   GTP C10H12N5O14P3 + Uridine => GDP C10H12N5O11P2 + H+ + UMP C9H11N2O9P  (cytosol)
   Genes: udk [KPN_02519]

40. UMP kinase, EC 2.7.4.14, 2.7.4.22, 2.7.4.4
   ATP C10H12N5O13P3 + UMP C9H11N2O9P <=> ADP C10H12N5O10P2 + UDP C9H11N2O12P2  (cytosol)
   Genes: cmk [KPN_00937] or pyrH [KPN_00184]

41. Nucleoside-diphosphate kinase (ATP:UDP), EC 2.7.4.6
   ATP C10H12N5O13P3 + UDP C9H11N2O12P2 <=> ADP C10H12N5O10P2 + UTP C9H11N2O15P3  (cytosol)
   Genes: adk [KPN_00456] or ndk [KPN_02848]

42. Nucleoside triphosphate pyrophosphorylase (utp), EC 3.6.1.8, 3.6.1.9
   H2O + UTP C9H11N2O15P3 => H+ + Diphosphate + UMP C9H11N2O9P  (cytosol)
   Genes: mazG [KPN_03125]

43. Ribonucleoside-triphosphate reductase (UTP) (flavodoxin)
   Flavodoxin (reduced) - obsolete + UTP C9H11N2O15P3 => DUTP C9H11N2O14P3 + Flavodoxin (oxidized) - obsolete + H2O  (cytosol)
   Genes: (fldA [KPN_00707] and nrdD [KPN_04646] and fpr [KPN_04002] and nrdG [KPN_04645]) or (nrdD [KPN_04646] and fldB [KPN_03323]) or (nrdD [KPN_04646] and fldA [KPN_00707]) or (fldB [KPN_03323] and nrdD [KPN_04646] and fpr [KPN_04002] and nrdG [KPN_04645])

44. DUTP diphosphatase, EC 3.6.1.-, 3.6.1.23, 3.6.1.9
   DUTP C9H11N2O14P3 + H2O => DUMP C9H11N2O8P + H+ + Diphosphate  (cytosol)
   Genes: yfaO [KPN_02657] or dut [KPN_03980]

45. 5'-nucleotidase (dUMP), EC 3.1.3.5, 3.1.3.89
   DUMP C9H11N2O8P + H2O => Deoxyuridine + Phosphate  (cytosol)
   Genes: yfbR [KPN_02681] or surE [KPN_03106] or yjjG [KPN_04830]

46. Deoxyuridine kinase (ATP:Deoxyuridine), EC 2.7.1.145, 2.7.1.21
   ATP C10H12N5O13P3 + Deoxyuridine => ADP C10H12N5O10P2 + DUMP C9H11N2O8P + H+  (cytosol)
   Genes: tdk [KPN_02200]

47. Thymidylate synthase, EC 2.1.1.45
   DUMP C9H11N2O8P + 5,10-Methylenetetrahydrofolate => 7,8-Dihydrofolate + DTMP C10H13N2O8P  (cytosol)
   Genes: thyA [KPN_03236]

48. DTMP kinase, EC 2.7.4.12, 2.7.4.13, 2.7.4.9
   ATP C10H12N5O13P3 + DTMP C10H13N2O8P <=> ADP C10H12N5O10P2 + DTDP C10H13N2O11P2  (cytosol)
   Genes: tmk [KPN_01096]

49. Nucleoside-diphosphate kinase (ATP:dTDP), EC 2.7.4.6
   ATP C10H12N5O13P3 + DTDP C10H13N2O11P2 <=> ADP C10H12N5O10P2 + DTTP C10H13N2O14P3  (cytosol)
   Genes: adk [KPN_00456] or ndk [KPN_02848]

50. Nucleoside triphosphate pyrophosphorylase (dttp), EC 3.6.1.19, 3.6.1.9
   DTTP C10H13N2O14P3 + H2O => DTMP C10H13N2O8P + H+ + Diphosphate  (cytosol)
   Genes: yfaO [KPN_02657] or mazG [KPN_03125]

51. 5'-nucleotidase (dTMP), EC 3.1.3.35, 3.1.3.5, 3.1.3.89
   DTMP C10H13N2O8P + H2O => Phosphate + Thymidine C10H14N2O5  (cytosol)
   Genes: surE [KPN_03106] or yfbR [KPN_02681] or yjjG [KPN_04830]

52. Thymidine kinase (ATP:thymidine), EC 2.7.1.145, 2.7.1.21
   ATP C10H12N5O13P3 + Thymidine C10H14N2O5 => ADP C10H12N5O10P2 + DTMP C10H13N2O8P + H+  (cytosol)
   Genes: tdk [KPN_02200]

53. Uridylate kinase (dUMP), EC 2.7.4.13, 2.7.4.4, 2.7.4.9
   ATP C10H12N5O13P3 + DUMP C9H11N2O8P <=> ADP C10H12N5O10P2 + DUDP C9H11N2O11P2  (cytosol)
   Genes: pyrH [KPN_00184]

54. Nucleoside-diphosphate kinase (ATP:dUDP), EC 2.7.4.6
   ATP C10H12N5O13P3 + DUDP C9H11N2O11P2 <=> ADP C10H12N5O10P2 + DUTP C9H11N2O14P3  (cytosol)
   Genes: adk [KPN_00456] or ndk [KPN_02848]

55. Ribonucleoside-diphosphate reductase (UDP), EC 1.17.4.1
   Reduced thioredoxin + UDP C9H11N2O12P2 => DUDP C9H11N2O11P2 + H2O + Oxidized thioredoxin  (cytosol)
   Genes: (nrdA [KPN_02642] and trxA [KPN_04282] and nrdB [KPN_02643]) or (nrdA [KPN_02642] and nrdB [KPN_02643] and trxC [KPN_02905])

56. Ribonucleoside-diphosphate reductase (UDP) (glutaredoxin)
   Glutaredoxin (reduced) + UDP C9H11N2O12P2 => DUDP C9H11N2O11P2 + Glutaredoxin (oxidized) + H2O  (cytosol)
   Genes: (nrdF [KPN_03007] and nrdE [KPN_03006] and grxC [KPN_03954]) or (nrdE [KPN_03006] and nrdF [KPN_03007] and grxA [KPN_00880]) or (nrdE [KPN_03006] and nrdF [KPN_03007] and ydhD [KPN_01992])

57. Insosine kinase, EC 2.7.1.73
   ATP C10H12N5O13P3 + Inosine => ADP C10H12N5O10P2 + H+ + IMP C10H11N4O8P  (cytosol)
   Genes: gsk [KPN_00458]

58. Ap4A hydrolase, EC 3.6.1.41
   P1,P4-Bis(5'-adenosyl) tetraphosphate + H2O => 2 ADP C10H12N5O10P2 + 2 H+  (cytosol)
   Genes: apaH [KPN_00046]

59. Ap5A hydrolase, EC 3.6.1.61
   P1,P5-Bis(5'-adenosyl) pentaphosphate + H2O => ADP C10H12N5O10P2 + ATP C10H12N5O13P3 + 2 H+  (cytosol)
   Genes: apaH [KPN_00046]

60. Cytosine deaminase, EC 3.5.4.1
   Cytosine + H2O + H+ => Ammonium + Uracil  (cytosol)
   Genes: codA [KPN_03751] or KPN_00632

61. Gp4G hydrolase
   P1,P4-Bis(5'-guanosyl) tetraphosphate + H2O => 2 GDP C10H12N5O11P2 + 2 H+  (cytosol)
   Genes: apaH [KPN_00046]

62. Nucleoside-diphosphate kinase (ATP:GDP), EC 2.7.4.6
   ATP C10H12N5O13P3 + GDP C10H12N5O11P2 <=> ADP C10H12N5O10P2 + GTP C10H12N5O14P3  (cytosol)
   Genes: ndk [KPN_02848] or adk [KPN_00456]

63. Nicotinate-nucleotide adenylyltransferase, EC 2.7.7.1, 2.7.7.18
   ATP C10H12N5O13P3 + H+ + Nicotinate D-ribonucleotide <=> Deamino-NAD+ + Diphosphate  (cytosol)
   Genes: nadD [KPN_00671]

64. 5'-nucleotidase (XMP), EC 3.1.3.5
   H2O + Xanthosine 5'-phosphate => Phosphate + Xanthosine  (periplasm)
   Genes: aphA [KPN_04442] or ushA [KPN_00461]

65. 5'-nucleotidase (IMP), EC 3.1.3.5, 3.1.3.99
   H2O + IMP C10H11N4O8P => Inosine + Phosphate  (periplasm)
   Genes: aphA [KPN_04442] or ushA [KPN_00461]

66. 5'-nucleotidase (dIMP) (periplasm)
   DIMP C10H12N4O7P + H2O => Deoxyinosine + Phosphate  (periplasm)
   Genes: aphA [KPN_04442] or ushA [KPN_00461]

67. 5'-nucleotidase (dUMP), EC 3.1.3.5, 3.1.3.89
   DUMP C9H11N2O8P + H2O => Deoxyuridine + Phosphate  (periplasm)
   Genes: aphA [KPN_04442] or ushA [KPN_00461]

68. 5'-nucleotidase (UMP), EC 3.1.3.5
   H2O + UMP C9H11N2O9P => Phosphate + Uridine  (periplasm)
   Genes: aphA [KPN_04442] or ushA [KPN_00461]

69. 5'-nucleotidase (dCMP), EC 3.1.3.5, 3.1.3.89
   DCMP C9H12N3O7P + H2O => Deoxycytidine + Phosphate  (periplasm)
   Genes: ushA [KPN_00461] or aphA [KPN_04442]

70. 5'-nucleotidase (CMP), EC 3.1.3.5, 3.1.3.91
   CMP C9H12N3O8P + H2O => Cytidine + Phosphate  (periplasm)
   Genes: ushA [KPN_00461] or aphA [KPN_04442]

71. 5'-nucleotidase (dTMP), EC 3.1.3.35, 3.1.3.5, 3.1.3.89
   DTMP C10H13N2O8P + H2O => Phosphate + Thymidine C10H14N2O5  (periplasm)
   Genes: ushA [KPN_00461] or aphA [KPN_04442]

72. 5'-nucleotidase (dAMP), EC 3.1.3.5, 3.1.3.89
   DAMP C10H12N5O6P + H2O => Deoxyadenosine + Phosphate  (periplasm)
   Genes: ushA [KPN_00461] or aphA [KPN_04442]

73. 5'-nucleotidase (AMP), EC 3.1.3.5
   AMP C10H12N5O7P + H2O => Adenosine + Phosphate  (cytosol)
   Genes: surE [KPN_03106]

74. Adenosine deaminase, EC 3.5.4.4
   Adenosine + H2O + H+ => Inosine + Ammonium  (cytosol)
   Genes: add [KPN_01958]

75. Adenosine kinase, EC 2.7.1.20, 2.7.1.74
   Adenosine + ATP C10H12N5O13P3 => ADP C10H12N5O10P2 + AMP C10H12N5O7P + H+  (cytosol)
   Genes: adk [KPN_00456]

76. 5'-nucleotidase (AMP), EC 3.1.3.5
   AMP C10H12N5O7P + H2O => Adenosine + Phosphate  (periplasm)
   Genes: ushA [KPN_00461] or aphA [KPN_04442]

77. 5'-nucleotidase (dGMP), EC 3.1.3.5, 3.1.3.89
   DGMP C10H12N5O7P + H2O => Deoxyguanosine + Phosphate  (periplasm)
   Genes: aphA [KPN_04442] or ushA [KPN_00461]

78. 5'-nucleotidase (GMP), EC 3.1.3.5
   GMP C10H12N5O8P + H2O => Guanosine + Phosphate  (periplasm)
   Genes: ushA [KPN_00461] or aphA [KPN_04442]

79. Nucleoside-triphosphatase (ITP), EC 3.6.1, 3.6.1.5
   H2O + ITP C10H11N4O14P3 => H+ + IDP C10H11N4O11P2 + Phosphate  (cytosol)
   Genes: yjjX [KPN_04849] or yjeQ [KPN_04558]

80. Nucleoside-triphosphatase (dITP)
   DITP(4-) + H2O => DIDP; 2'-deoxyinosine-5'-diphosphate(3-) + H+ + Phosphate  (cytosol)
   Genes: yjjX [KPN_04849]

81. Nucleoside-triphosphatase (XTP), EC 3.6.1
   H2O + XTP => H+ + Phosphate + XDP  (cytosol)
   Genes: yjjX [KPN_04849]

82. Nucleoside-triphosphatase (GTP), EC 3.6.1.15, 3.6.1.5, 3.6.5.1
   GTP C10H12N5O14P3 + H2O => GDP C10H12N5O11P2 + H+ + Phosphate  (cytosol)
   Genes: yjeQ [KPN_04558]

83. Nucleoside triphosphate pyrophosphorylase (ditp), EC 3.6.1.-, 3.6.1.66
   DITP(4-) + H2O => DIMP C10H12N4O7P + H+ + Diphosphate  (cytosol)
   Genes: yggV [KPN_03388]

84. 5'-nucleotidase (dIMP)
   DIMP C10H12N4O7P + H2O => Deoxyinosine + Phosphate  (cytosol)
   Genes: yfbR [KPN_02681] or surE [KPN_03106]

85. Nucleoside triphosphate pyrophosphorylase (xtp), EC 3.6.1.-, 3.6.1.66
   H2O + XTP => H+ + Diphosphate + Xanthosine 5'-phosphate  (cytosol)
   Genes: yggV [KPN_03388]

86. Nucleoside triphosphate pyrophosphorylase (gtp), EC 3.6.1.-, 3.6.1.8, 3.6.1.9
   GTP C10H12N5O14P3 + H2O => GMP C10H12N5O8P + H+ + Diphosphate  (cytosol)
   Genes: mazG [KPN_03125] or mutT [KPN_00103]

87. Nucleoside triphosphate pyrophosphorylase (atp), EC 3.6.1.8, 3.6.1.9
   ATP C10H12N5O13P3 + H2O => AMP C10H12N5O7P + H+ + Diphosphate  (cytosol)
   Genes: mazG [KPN_03125]

88. Nucleoside triphosphate pyrophosphorylase (itp), EC 3.6.1.-, 3.6.1.8, 3.6.1.9
   H2O + ITP C10H11N4O14P3 => H+ + IMP C10H11N4O8P + Diphosphate  (cytosol)
   Genes: yggV [KPN_03388]

89. Nucleoside triphosphate tripolyhydrolase
   GTP C10H12N5O14P3 + H2O => Guanosine + Inorganic triphosphate  (cytosol)
   Genes: dgt [KPN_00175]

90. Ribonucleoside-diphosphate reductase (ADP), EC 1.17.4.1
   ADP C10H12N5O10P2 + Reduced thioredoxin => DADP C10H12N5O9P2 + H2O + Oxidized thioredoxin  (cytosol)
   Genes: (nrdA [KPN_02642] and trxA [KPN_04282] and nrdB [KPN_02643]) or (nrdA [KPN_02642] and nrdB [KPN_02643] and trxC [KPN_02905])

91. Deoxyadenylate kinase, EC 2.7.4.11, 2.7.4.13, 2.7.4.3
   ATP C10H12N5O13P3 + DAMP C10H12N5O6P <=> ADP C10H12N5O10P2 + DADP C10H12N5O9P2  (cytosol)
   Genes: adk [KPN_00456]

92. Nucleoside-diphosphate kinase (ATP:dADP), EC 2.7.4.6
   ATP C10H12N5O13P3 + DADP C10H12N5O9P2 <=> ADP C10H12N5O10P2 + DATP C10H12N5O12P3  (cytosol)
   Genes: ndk [KPN_02848] or adk [KPN_00456]

93. Nucleoside triphosphate pyrophosphorylase (datp), EC 3.6.1.19, 3.6.1.9
   DATP C10H12N5O12P3 + H2O => DAMP C10H12N5O6P + H+ + Diphosphate  (cytosol)
   Genes: ntpA [KPN_02379] or mazG [KPN_03125]

94. 5'-nucleotidase (dAMP), EC 3.1.3.5, 3.1.3.89
   DAMP C10H12N5O6P + H2O => Deoxyadenosine + Phosphate  (cytosol)
   Genes: surE [KPN_03106] or yfbR [KPN_02681]

95. Deoxyadenosine deaminase, EC 3.5.4.4
   Deoxyadenosine + H2O + H+ => Deoxyinosine + Ammonium  (cytosol)
   Genes: add [KPN_01958]

96. Ribonucleoside-diphosphate reductase (ADP) (glutaredoxin)
   ADP C10H12N5O10P2 + Glutaredoxin (reduced) => DADP C10H12N5O9P2 + Glutaredoxin (oxidized) + H2O  (cytosol)
   Genes: (nrdF [KPN_03007] and nrdE [KPN_03006] and grxA [KPN_00880]) or (nrdE [KPN_03006] and nrdF [KPN_03007] and ydhD [KPN_01992]) or (nrdE [KPN_03006] and nrdF [KPN_03007] and grxC [KPN_03954])

97. Ribonucleoside-diphosphate reductase (GDP), EC 1.17.4.1
   GDP C10H12N5O11P2 + Reduced thioredoxin => DGDP C10H12N5O10P2 + H2O + Oxidized thioredoxin  (cytosol)
   Genes: (nrdA [KPN_02642] and nrdB [KPN_02643] and trxC [KPN_02905]) or (nrdA [KPN_02642] and trxA [KPN_04282] and nrdB [KPN_02643])

98. Deoxyguanylate kinase (dGMP:ATP), EC 2.7.4.12, 2.7.4.13, 2.7.4.8
   ATP C10H12N5O13P3 + DGMP C10H12N5O7P <=> ADP C10H12N5O10P2 + DGDP C10H12N5O10P2  (cytosol)
   Genes: gmk [KPN_03996]

99. Nucleoside-diphosphate kinase (ATP:dGDP), EC 2.7.4.6
   ATP C10H12N5O13P3 + DGDP C10H12N5O10P2 <=> ADP C10H12N5O10P2 + DGTP C10H12N5O13P3  (cytosol)
   Genes: adk [KPN_00456] or ndk [KPN_02848]

100. Nucleoside triphosphate pyrophosphorylase (dgtp), EC 3.6.1.-, 3.6.1.19, 3.6.1.9
   DGTP C10H12N5O13P3 + H2O => DGMP C10H12N5O7P + H+ + Diphosphate  (cytosol)
   Genes: mazG [KPN_03125] or mutT [KPN_00103]

101. 5'-nucleotidase (dGMP), EC 3.1.3.5, 3.1.3.89
   DGMP C10H12N5O7P + H2O => Deoxyguanosine + Phosphate  (cytosol)
   Genes: surE [KPN_03106] or yfbR [KPN_02681]

102. Nucleoside triphosphate tripolyhydrolase, EC 3.1.5.1
   DGTP C10H12N5O13P3 + H2O => Deoxyguanosine + Inorganic triphosphate  (cytosol)
   Genes: dgt [KPN_00175]

103. Ribonucleoside-diphosphate reductase (GDP) (glutaredoxin)
   GDP C10H12N5O11P2 + Glutaredoxin (reduced) => DGDP C10H12N5O10P2 + Glutaredoxin (oxidized) + H2O  (cytosol)
   Genes: (nrdE [KPN_03006] and nrdF [KPN_03007] and grxA [KPN_00880]) or (nrdF [KPN_03007] and nrdE [KPN_03006] and ydhD [KPN_01992]) or (nrdE [KPN_03006] and nrdF [KPN_03007] and grxC [KPN_03954])

104. Ribonucleoside-triphosphate reductase (ATP) (flavodoxin)
   ATP C10H12N5O13P3 + Flavodoxin (reduced) - obsolete => DATP C10H12N5O12P3 + Flavodoxin (oxidized) - obsolete + H2O  (cytosol)
   Genes: (fldA [KPN_00707] and nrdD [KPN_04646] and fpr [KPN_04002] and nrdG [KPN_04645]) or (fldB [KPN_03323] and nrdD [KPN_04646] and fpr [KPN_04002] and nrdG [KPN_04645]) or (nrdD [KPN_04646] and fldB [KPN_03323]) or (nrdD [KPN_04646] and fldA [KPN_00707])

105. Ribonucleoside-triphosphate reductase (GTP) (flavodoxin)
   Flavodoxin (reduced) - obsolete + GTP C10H12N5O14P3 => DGTP C10H12N5O13P3 + Flavodoxin (oxidized) - obsolete + H2O  (cytosol)
   Genes: (fldA [KPN_00707] and nrdD [KPN_04646] and fpr [KPN_04002] and nrdG [KPN_04645]) or (nrdD [KPN_04646] and fldB [KPN_03323]) or (nrdD [KPN_04646] and fldA [KPN_00707]) or (fldB [KPN_03323] and nrdD [KPN_04646] and fpr [KPN_04002] and nrdG [KPN_04645])

106. Cytidine deaminase, EC 3.5.4.5
   Cytidine + H2O + H+ => Ammonium + Uridine  (cytosol)
   Genes: cdd [KPN_02584]

107. Cytidine kinase (GTP), EC 2.7.1.213, 2.7.1.48
   Cytidine + GTP C10H12N5O14P3 => CMP C9H12N3O8P + GDP C10H12N5O11P2 + H+  (cytosol)
   Genes: udk [KPN_02519]

108. Cytidylate kinase (CMP), EC 2.7.4.14, 2.7.4.25
   ATP C10H12N5O13P3 + CMP C9H12N3O8P <=> ADP C10H12N5O10P2 + CDP C9H12N3O11P2  (cytosol)
   Genes: cmk [KPN_00937]

109. Nucleoside-diphosphate kinase (ATP:CDP), EC 2.7.4.6
   ATP C10H12N5O13P3 + CDP C9H12N3O11P2 <=> ADP C10H12N5O10P2 + CTP C9H12N3O14P3  (cytosol)
   Genes: ndk [KPN_02848] or adk [KPN_00456]

110. Nucleoside-triphosphatase (CTP), EC 3.6.1.15, 3.6.1.5
   CTP C9H12N3O14P3 + H2O => CDP C9H12N3O11P2 + H+ + Phosphate  (cytosol)
   Genes: yjeQ [KPN_04558]

111. Ribonucleoside-diphosphate reductase (CDP), EC 1.17.4.1
   CDP C9H12N3O11P2 + Reduced thioredoxin => DCDP C9H12N3O10P2 + H2O + Oxidized thioredoxin  (cytosol)
   Genes: (nrdA [KPN_02642] and nrdB [KPN_02643] and trxC [KPN_02905]) or (nrdA [KPN_02642] and trxA [KPN_04282] and nrdB [KPN_02643])

112. Cytidylate kinase (dCMP), EC 2.7.4.13, 2.7.4.14, 2.7.4.25
   ATP C10H12N5O13P3 + DCMP C9H12N3O7P <=> ADP C10H12N5O10P2 + DCDP C9H12N3O10P2  (cytosol)
   Genes: cmk [KPN_00937]

113. Nucleoside-diphosphate kinase (ATP:dCDP), EC 2.7.4.6
   ATP C10H12N5O13P3 + DCDP C9H12N3O10P2 <=> ADP C10H12N5O10P2 + DCTP C9H12N3O13P3  (cytosol)
   Genes: ndk [KPN_02848] or adk [KPN_00456]

114. DCTP deaminase, EC 3.5.4.13
   DCTP C9H12N3O13P3 + H2O + H+ => DUTP C9H11N2O14P3 + Ammonium  (cytosol)
   Genes: dcd [KPN_02518]

115. Nucleoside triphosphate pyrophosphorylase (dctp), EC 3.6.1.12, 3.6.1.65, 3.6.1.9
   DCTP C9H12N3O13P3 + H2O => DCMP C9H12N3O7P + H+ + Diphosphate  (cytosol)
   Genes: mazG [KPN_03125] or nudG [KPN_01211] or yfaO [KPN_02657]

116. 5'-nucleotidase (dCMP), EC 3.1.3.5, 3.1.3.89
   DCMP C9H12N3O7P + H2O => Deoxycytidine + Phosphate  (cytosol)
   Genes: surE [KPN_03106] or yfbR [KPN_02681]

117. Deoxycytidine deaminase, EC 3.5.4.5
   Deoxycytidine + H2O + H+ => Deoxyuridine + Ammonium  (cytosol)
   Genes: cdd [KPN_02584]

118. Ribonucleoside-diphosphate reductase (CDP) (glutaredoxin)
   CDP C9H12N3O11P2 + Glutaredoxin (reduced) => DCDP C9H12N3O10P2 + Glutaredoxin (oxidized) + H2O  (cytosol)
   Genes: (nrdE [KPN_03006] and nrdF [KPN_03007] and grxC [KPN_03954]) or (nrdE [KPN_03006] and nrdF [KPN_03007] and grxA [KPN_00880]) or (nrdE [KPN_03006] and ydhD [KPN_01992] and nrdF [KPN_03007])

119. Nucleoside triphosphate pyrophosphorylase (ctp), EC 3.6.1.65, 3.6.1.8, 3.6.1.9
   CTP C9H12N3O14P3 + H2O => CMP C9H12N3O8P + H+ + Diphosphate  (cytosol)
   Genes: mazG [KPN_03125] or nudG [KPN_01211]

120. 5'-nucleotidase (CMP), EC 3.1.3.5, 3.1.3.91
   CMP C9H12N3O8P + H2O => Cytidine + Phosphate  (cytosol)
   Genes: surE [KPN_03106]

121. Ribonucleoside-triphosphate reductase (CTP) (flavodoxin)
   CTP C9H12N3O14P3 + Flavodoxin (reduced) - obsolete => DCTP C9H12N3O13P3 + Flavodoxin (oxidized) - obsolete + H2O  (cytosol)
   Genes: (nrdD [KPN_04646] and fldB [KPN_03323]) or (fldA [KPN_00707] and nrdD [KPN_04646] and fpr [KPN_04002] and nrdG [KPN_04645]) or (fldB [KPN_03323] and nrdD [KPN_04646] and fpr [KPN_04002] and nrdG [KPN_04645]) or (nrdD [KPN_04646] and fldA [KPN_00707])